# Metabolic pathways - Paenibacillus albicereus (part 7 of 7)
KEGG pathway palr01100
Organism: Paenibacillus albicereus (Prokaryotes > Bacteria > Bacilli > Paenibacillus)
Derived from the reference map by orthology, which does not show that the pathway is active here.

## Further reactions
  1,2-Diacyl-sn-glycerol <=> Phosphatidate. ATP + 1,2-Diacyl-sn-glycerol <=> ADP + Phosphatidate (R02240, EC 2.7.1.107). Catalysed by diacylglycerol kinase (ATP): HGI30_19755.
  1,2-Diacyl-sn-glycerol <=> 3-D-Glucosyl-1,2-diacylglycerol. UDP-glucose + 1,2-Diacyl-sn-glycerol <=> UDP + 3-D-Glucosyl-1,2-diacylglycerol (R02689, EC 2.4.1.315). Catalysed by processive 1,2-diacylglycerol beta-glucosyltransferase: HGI30_05770, HGI30_19460, HGI30_20740.
  3-D-Glucosyl-1,2-diacylglycerol <=> Diglucosyldiacylglycerol. 3-D-Glucosyl-1,2-diacylglycerol + UDP-glucose <=> Diglucosyldiacylglycerol + UDP (R04377, EC 2.4.1.315). Catalysed by processive 1,2-diacylglycerol beta-glucosyltransferase: HGI30_05770, HGI30_19460, HGI30_20740.
  N-Acetyl-D-glucosamine 6-phosphate <=> D-Glucosamine 6-phosphate. N-Acetyl-D-glucosamine 6-phosphate + H2O <=> D-Glucosamine 6-phosphate + Acetate (R02059, EC 3.5.1.25). Catalysed by N-acetylglucosamine-6-phosphate deacetylase: nagA (HGI30_16355).
  N-Acetyl-D-glucosamine 6-phosphate <=> N-Acetyl-D-mannosamine 6-phosphate (R02087, EC 5.1.3.9). Catalysed by N-acylglucosamine-6-phosphate 2-epimerase: HGI30_03930, HGI30_14270, HGI30_19580.
  N-Acetyl-D-glucosamine 6-phosphate <=> N-Acetylmuramic acid 6-phosphate. (R)-Lactate + N-Acetyl-D-glucosamine 6-phosphate <=> N-Acetylmuramic acid 6-phosphate + H2O (R08555, EC 4.2.1.126). Catalysed by N-acetylmuramic acid 6-phosphate etherase: murQ (HGI30_00955).
  3-(Methylthio)propanoate <=> 1,2-Dihydroxy-5-(methylthio)pent-1-en-3-one. 1,2-Dihydroxy-5-(methylthio)pent-1-en-3-one + Oxygen <=> 3-(Methylthio)propanoate + Formate + CO (R07363, EC 1.13.11.53). Catalysed by 1,2-dihydroxy-3-keto-5-methylthiopentene dioxygenase: HGI30_10955.
  Lactosylceramide <=> Globotriaosylceramide. H2O + Globotriaosylceramide <=> D-Galactose + Lactosylceramide (R05961, EC 3.2.1.22). Catalysed by alpha-galactosidase: HGI30_08340; alpha-galactosidase: HGI30_05135.
  Globotriaosylceramide <=> Globoside. H2O + Globoside <=> N-Acetyl-D-galactosamine + Globotriaosylceramide (R05963, EC 3.2.1.52). Catalysed by hexosaminidase: HGI30_01805.
  GM3 <=> GM2. GM2 + H2O <=> GM3 + N-Acetyl-D-galactosamine (R06004, EC 3.2.1.52). Catalysed by hexosaminidase: HGI30_01805.
  CDP-diacylglycerol <=> Phosphatidylglycerophosphate. CDP-diacylglycerol + sn-Glycerol 3-phosphate <=> CMP + Phosphatidylglycerophosphate (R01801, EC 2.7.8.5). Catalysed by CDP-diacylglycerol---glycerol-3-phosphate 3-phosphatidyltransferase: pgsA (HGI30_12065).
  Cardiolipin <=> Phosphatidylglycerol. 2 Phosphatidylglycerol <=> Cardiolipin + Glycerol (R07390, EC 2.7.8.-). Catalysed by cardiolipin synthase A/B: cls (HGI30_05955), cls (HGI30_21745).
  D-Glucose 6-phosphate <=> D-Glucose. ATP + D-Glucose <=> ADP + D-Glucose 6-phosphate (R00299, EC 2.7.1.2). Catalysed by glucokinase: HGI30_01425, HGI30_03940, HGI30_19575.
  D-Glucose 6-phosphate <=> D-Fructose 6-phosphate (R00771, EC 5.3.1.9). Catalysed by glucose-6-phosphate isomerase: HGI30_06770.
  D-Ornithine <=> 5-Amino-2-oxopentanoic acid. D-Ornithine + 2-Oxo acid <=> 5-Amino-2-oxopentanoic acid + D-Amino acid (R02459, EC 2.6.1.21). Catalysed by D-alanine transaminase: dat.
  Lactosylceramide <=> Glucosylceramide. Lactosylceramide + H2O <=> Glucosylceramide + D-Galactose (R03355, EC 3.2.1.23). Catalysed by beta-galactosidase: HGI30_07630.
  Lactosylceramide sulfate <=> Gangliotriaosylceramide-II3 sulfate. Gangliotriaosylceramide-II3 sulfate + H2O <=> Lactosylceramide sulfate + N-Acetyl-D-galactosamine (R12963, EC 3.2.1.52). Catalysed by hexosaminidase: HGI30_01805.
  Glutathione <=> Cys-Gly. Glutathione + H2O <=> Cys-Gly + L-Glutamate (R00494, EC 3.4.19.13). Catalysed by gamma-glutamyltranspeptidase / glutathione hydrolase: HGI30_03745, ggt (HGI30_18875).
  Cys-Gly <=> Glycine + L-Cysteine. Cys-Gly + H2O <=> L-Cysteine + Glycine (R00899, EC 3.4.11.1). Catalysed by leucyl aminopeptidase: HGI30_06970.
  Glutathione <=> (5-L-Glutamyl)-L-amino acid. Glutathione + L-Amino acid <=> Cys-Gly + (5-L-Glutamyl)-L-amino acid (R01262, EC 2.3.2.2). Catalysed by gamma-glutamyltranspeptidase / glutathione hydrolase: HGI30_03745, ggt.
  R-S-Glutathione <=> R-S-Cysteinylglycine. R-S-Glutathione + H2O <=> R-S-Cysteinylglycine + L-Glutamate (R03916, EC 2.3.2.2). Catalysed by gamma-glutamyltranspeptidase / glutathione hydrolase: HGI30_03745, ggt.
  R-S-Cysteinylglycine <=> S-Substituted L-cysteine. R-S-Cysteinylglycine + H2O <=> S-Substituted L-cysteine + Glycine (R04951, EC 3.4.11.1). Catalysed by leucyl aminopeptidase: HGI30_06970.
  Glutathione disulfide <=> Glutathione. Hydrogen peroxide + 2 Glutathione <=> Glutathione disulfide + 2 H2O (R00274, EC 1.11.1.9). Catalysed by glutathione peroxidase: HGI30_13395, HGI30_20150, HGI30_21695.
  L-Fucono-1,5-lactone <=> L-Fuconate. L-Fucono-1,5-lactone + H2O <=> L-Fuconate (R10689, EC 3.1.1.120). Catalysed by L-fucono-1,5-lactonase: HGI30_14675.
  Peptide <=> L-Proline. Peptide + H2O <=> L-Proline + Peptide (R00135, EC 3.4.11.5). Catalysed by proline iminopeptidase: HGI30_00895.
  4-Hydroxy-2-oxoglutarate <=> Glyoxylate. 4-Hydroxy-2-oxoglutarate <=> Pyruvate + Glyoxylate (R00470, EC 4.1.3.42). Catalysed by 2-dehydro-3-deoxyphosphogluconate aldolase / (4S)-4-hydroxy-2-oxoglutarate aldolase: HGI30_05315, HGI30_20540.
  L-Asparagine <=> L-Aspartate. L-Asparagine + H2O <=> L-Aspartate + Ammonia (R00485, EC 3.5.1.1). Catalysed by L-asparaginase: HGI30_19950, HGI30_19955.
  L-Asparagine <=> L-Aspartate. ATP + L-Aspartate + L-Glutamine + H2O <=> AMP + Diphosphate + L-Asparagine + L-Glutamate (R00578, EC 6.3.5.4). Catalysed by asparagine synthase (glutamine-hydrolysing): asnB (HGI30_12755), asnB (HGI30_16290).
  ITP <=> IMP. ITP + H2O <=> IMP + Diphosphate (R00720, EC 3.6.1.66). Catalysed by XTP/dITP diphosphohydrolase: HGI30_16295.
  ITP <=> IDP. ATP + IDP <=> ADP + ITP (R00722, EC 2.7.4.6). Catalysed by nucleoside-diphosphate kinase: ndk.
  Ethanol <=> Acetaldehyde. Ethanol + NADP+ <=> Acetaldehyde + NADPH + H+ (R00746, EC 1.1.1.2). Catalysed by alcohol dehydrogenase (NADP+): HGI30_14880.
  Ethanol <=> Acetaldehyde. Ethanol + NAD+ <=> Acetaldehyde + NADH + H+ (R00754, EC 1.1.1.1). Catalysed by acetaldehyde dehydrogenase / alcohol dehydrogenase: adhE.
  D-Ribose <=> D-Ribose 5-phosphate. ATP + D-Ribose <=> ADP + D-Ribose 5-phosphate (R01051, EC 2.7.1.15). Catalysed by ribokinase: rbsK (HGI30_04405), rbsK (HGI30_14065).
  ADP-ribose <=> D-Ribose 5-phosphate. ADP-ribose + H2O <=> AMP + D-Ribose 5-phosphate (R01054, EC 3.6.1.13, 3.6.1.-). Catalysed by ADP-ribose diphosphatase: HGI30_09755.
  Butanal <=> Butanoyl-CoA. Butanal + CoA + NAD+ <=> Butanoyl-CoA + NADH + H+ (R01172, EC 1.2.1.10). Catalysed by acetaldehyde dehydrogenase / alcohol dehydrogenase: adhE.
  O-Acetyl-L-homoserine <=> L-Homocysteine. O-Acetyl-L-homoserine + Hydrogen sulfide <=> L-Homocysteine + Acetate (R01287, EC 2.5.1.49). Catalysed by O-acetylhomoserine (thiol)-lyase: HGI30_14410.
  2-Oxosuccinamate <=> Oxaloacetate. 2-Oxosuccinamate + H2O <=> Oxaloacetate + Ammonia (R00348, EC 3.5.1.3). Catalysed by omega-amidase: HGI30_10490.
  1,4-beta-D-Xylan <=> D-Xylose. D-Xylose + 1,4-beta-D-Xylan <=> 1,4-beta-D-Xylan + H2O (R01433, EC 3.2.1.37). Catalysed by xylan 1,4-beta-xylosidase: HGI30_05040; xylan 1,4-beta-xylosidase: HGI30_05680.
  D-Xylose <=> D-Xylulose (R01432, EC 5.3.1.5). Catalysed by xylose isomerase: xylA.
  D-Xylose <=> Xylitol. Xylitol + Oxygen <=> D-Xylose + Hydrogen peroxide (R07152, EC 1.1.3.41). Catalysed by alditol oxidase: HGI30_02665.
  Cob(I)alamin <=> Cobamide coenzyme. ATP + Cob(I)alamin <=> Triphosphate + Cobamide coenzyme (R01492, EC 2.5.1.17). Catalysed by cob(I)alamin adenosyltransferase: HGI30_07265.
  Deoxycytidine <=> dCMP. dCMP + H2O <=> Deoxycytidine + Orthophosphate (R01664, EC 3.1.3.5). Catalysed by 2',3'-cyclic-nucleotide 2'-phosphodiesterase / 3'-nucleotidase / 5'-nucleotidase: HGI30_07370.
  Deoxycytidine <=> dCMP. ATP + Deoxycytidine <=> ADP + dCMP (R01666, EC 2.7.1.74). Catalysed by deoxyadenosine/deoxycytidine kinase: HGI30_20670.
  (R)-S-Lactoylglutathione <=> (R)-Lactate. (R)-S-Lactoylglutathione + H2O <=> Glutathione + (R)-Lactate (R01736, EC 3.1.2.6). Catalysed by hydroxyacylglutathione hydrolase: HGI30_18535.
  O-Acetyl-L-homoserine <=> L-Homoserine. Acetyl-CoA + L-Homoserine <=> CoA + O-Acetyl-L-homoserine (R01776, EC 2.3.1.31). Catalysed by homoserine O-acetyltransferase/O-succinyltransferase: HGI30_04070; homoserine O-succinyltransferase/O-acetyltransferase: metA.
  O-Acetyl-L-homoserine <=> L-Homocysteine. O-Acetyl-L-homoserine + Thiosulfate + Thioredoxin + H+ <=> L-Homocysteine + Sulfite + Thioredoxin disulfide + Acetate (R02026). Catalysed by cystathionine gamma-synthase: HGI30_17670; O-acetylhomoserine (thiol)-lyase: HGI30_14410.
  D-Mannitol 1-phosphate <=> D-Fructose 6-phosphate. D-Mannitol 1-phosphate + NAD+ <=> D-Fructose 6-phosphate + NADH + H+ (R00758, EC 1.1.1.17). Catalysed by mannitol-1-phosphate 5-dehydrogenase: HGI30_01970, HGI30_07770.
  (S)-Lactaldehyde <=> Methylglyoxal. (S)-Lactaldehyde + NADP+ <=> Methylglyoxal + NADPH + H+ (R02260, EC 1.1.1.283). Catalysed by methylglyoxal/glyoxal reductase: HGI30_21520.
  Nicotinamide-beta-riboside <=> Nicotinamide. Nicotinamide-beta-riboside + Orthophosphate <=> Nicotinamide + alpha-D-Ribose 1-phosphate (R02294, EC 2.4.2.1). Catalysed by purine-nucleoside phosphorylase: HGI30_09785; purine-nucleoside phosphorylase: deoD.
  Nicotinamide-beta-riboside <=> Nicotinamide D-ribonucleotide. Nicotinamide D-ribonucleotide + H2O <=> Nicotinamide-beta-riboside + Orthophosphate (R02323, EC 3.1.3.5). Catalysed by 2',3'-cyclic-nucleotide 2'-phosphodiesterase / 3'-nucleotidase / 5'-nucleotidase: HGI30_07370.
  Nicotinamide D-ribonucleotide <=> NAD+. ATP + Nicotinamide D-ribonucleotide <=> Diphosphate + NAD+ (R00137, EC 2.7.7.18). Catalysed by nicotinate-nucleotide adenylyltransferase: nadD.
  Deoxycytidine <=> Deoxyuridine. Deoxycytidine + H2O <=> Deoxyuridine + Ammonia (R02485, EC 3.5.4.5). Catalysed by cytidine deaminase: cdd.
  Deoxyuridine <=> dUMP. ATP + Deoxyuridine <=> ADP + dUMP (R02099, EC 2.7.1.21). Catalysed by thymidine kinase: HGI30_11630.
  Deoxyuridine <=> dUMP. dUMP + H2O <=> Deoxyuridine + Orthophosphate (R02102, EC 3.1.3.5). Catalysed by 2',3'-cyclic-nucleotide 2'-phosphodiesterase / 3'-nucleotidase / 5'-nucleotidase: HGI30_07370.
  Deoxyuridine <=> Uracil. Deoxyuridine + Orthophosphate <=> Uracil + 2-Deoxy-D-ribose 1-phosphate (R02484, EC 2.4.2.2, 2.4.2.1). Catalysed by pyrimidine-nucleoside phosphorylase: HGI30_11640; purine-nucleoside phosphorylase: HGI30_09785; purine-nucleoside phosphorylase: deoD.
  (R)-S-Lactoylglutathione <=> Methylglyoxal. (R)-S-Lactoylglutathione <=> Glutathione + Methylglyoxal (R02530, EC 4.4.1.5). Catalysed by lactoylglutathione lyase: HGI30_06850.
  Mannitol <=> D-Mannitol 1-phosphate. Protein N(pi)-phospho-L-histidine + Mannitol <=> Protein histidine + D-Mannitol 1-phosphate (R02704, EC 2.7.1.197). Catalysed by mannitol PTS system EIIA component: HGI30_07765; mannitol PTS system EIICBA or EIICB component: HGI30_07755.
  beta-D-Fructose 6-phosphate <=> alpha-D-Glucose 6-phosphate. alpha-D-Glucose 6-phosphate <=> beta-D-Fructose 6-phosphate (R02740, EC 5.3.1.9). Catalysed by glucose-6-phosphate isomerase: HGI30_06770.
  2-Deoxy-D-ribose 1-phosphate <=> 2-Deoxy-D-ribose 5-phosphate (R02749, EC 5.4.2.7). Catalysed by phosphopentomutase: deoB.
  2-Deoxy-D-ribose 5-phosphate <=> D-Glyceraldehyde 3-phosphate. 2-Deoxy-D-ribose 5-phosphate <=> D-Glyceraldehyde 3-phosphate + Acetaldehyde (R01066, EC 4.1.2.4). Catalysed by deoxyribose-phosphate aldolase: deoC (HGI30_11655).
  2-Deoxy-D-ribose 5-phosphate <=> Deoxyribose. 2-Deoxy-D-ribose 5-phosphate + ADP <=> Deoxyribose + ATP (R02750, EC 2.7.1.15). Catalysed by ribokinase: rbsK.
  3-Oxoacyl-[acyl-carrier protein] <=> (3R)-3-Hydroxyacyl-[acyl-carrier protein]. (3R)-3-Hydroxyacyl-[acyl-carrier protein] + NADP+ <=> 3-Oxoacyl-[acyl-carrier protein] + NADPH + H+ (R02767, EC 1.1.1.100). Catalysed by 3-oxoacyl-[acyl-carrier protein] reductase: HGI30_02200, HGI30_05485, HGI30_12090, fabG, HGI30_17370, HGI30_18080, HGI30_19040.
  (3R)-3-Hydroxyacyl-[acyl-carrier protein] <=> trans-2,3-Dehydroacyl-[acyl-carrier protein]. (3R)-3-Hydroxyacyl-[acyl-carrier protein] <=> trans-2,3-Dehydroacyl-[acyl-carrier protein] + H2O (R10208, EC 4.2.1.59). Catalysed by 3-hydroxyacyl-[acyl-carrier-protein] dehydratase: fabZ.
  UDP-N-acetylmuramoyl-L-alanine <=> UDP-N-acetylmuramoyl-L-alanyl-D-glutamate. ATP + UDP-N-acetylmuramoyl-L-alanine + D-Glutamate <=> ADP + Orthophosphate + UDP-N-acetylmuramoyl-L-alanyl-D-glutamate (R02783, EC 6.3.2.9). Catalysed by UDP-N-acetylmuramoylalanine--D-glutamate ligase: HGI30_13640.
  UDP-N-acetylmuramoyl-L-alanyl-gamma-D-glutamyl-L-lysine <=> UDPMurNAc(oyl-L-Ala-D-gamma-Glu-L-Lys-D-Ala-D-Ala). ATP + UDP-N-acetylmuramoyl-L-alanyl-gamma-D-glutamyl-L-lysine + D-Alanyl-D-alanine <=> ADP + Orthophosphate + UDPMurNAc(oyl-L-Ala-D-gamma-Glu-L-Lys-D-Ala-D-Ala) (R04573, EC 6.3.2.10). Catalysed by UDP-N-acetylmuramoyl-tripeptide--D-alanyl-D-alanine ligase: HGI30_13650.
  UDPMurNAc(oyl-L-Ala-D-gamma-Glu-L-Lys-D-Ala-D-Ala) <=> MurAc(oyl-L-Ala-D-gamma-Glu-L-Lys-D-Ala-D-Ala)-diphospho-undecaprenol. UDPMurNAc(oyl-L-Ala-D-gamma-Glu-L-Lys-D-Ala-D-Ala) + di-trans,poly-cis-Undecaprenyl phosphate <=> UMP + MurAc(oyl-L-Ala-D-gamma-Glu-L-Lys-D-Ala-D-Ala)-diphospho-undecaprenol (R05629, EC 2.7.8.13). Catalysed by phospho-N-acetylmuramoyl-pentapeptide-transferase: HGI30_13645.
  XTP <=> Xanthosine 5'-phosphate. XTP + H2O <=> Xanthosine 5'-phosphate + Diphosphate (R02720, EC 3.6.1.66). Catalysed by XTP/dITP diphosphohydrolase: HGI30_16295.
  Pantetheine <=> Pantetheine 4'-phosphate. ATP + Pantetheine <=> ADP + Pantetheine 4'-phosphate (R02971, EC 2.7.1.33). Catalysed by type III pantothenate kinase: HGI30_00475.
  3-Mercaptolactate <=> Mercaptopyruvate. 3-Mercaptolactate + NAD+ <=> Mercaptopyruvate + NADH + H+ (R03104, EC 1.1.1.27). Catalysed by L-lactate dehydrogenase: HGI30_21785.
  UDP-N-acetylmuramoyl-L-alanine <=> UDP-N-acetylmuramate. ATP + UDP-N-acetylmuramate + L-Alanine <=> ADP + Orthophosphate + UDP-N-acetylmuramoyl-L-alanine (R03193, EC 6.3.2.8). Catalysed by UDP-N-acetylmuramate--alanine ligase: HGI30_16140.
  O-Acetyl-L-homoserine <=> L-Cystathionine. O-Acetyl-L-homoserine + L-Cysteine <=> L-Cystathionine + Acetate (R03217, EC 2.5.1.48). Catalysed by cystathionine gamma-synthase: HGI30_17670.
  2',3'-Cyclic AMP <=> 3'-AMP. 2',3'-Cyclic AMP + H2O <=> 3'-AMP (R03537, EC 3.1.4.16). Catalysed by 2',3'-cyclic-nucleotide 2'-phosphodiesterase / 3'-nucleotidase / 5'-nucleotidase: HGI30_07370; 2',3'-cyclic-nucleotide 2'-phosphodiesterase: HGI30_12040.
  3'-AMP <=> Adenosine. 3'-AMP + H2O <=> Adenosine + Orthophosphate (R01562, EC 3.1.3.6). Catalysed by 2',3'-cyclic-nucleotide 2'-phosphodiesterase / 3'-nucleotidase / 5'-nucleotidase: HGI30_07370.
  2',3'-Cyclic UMP <=> 3'-UMP. 2',3'-Cyclic UMP + H2O <=> 3'-UMP (R03538, EC 3.1.4.16). Catalysed by 2',3'-cyclic-nucleotide 2'-phosphodiesterase / 3'-nucleotidase / 5'-nucleotidase: HGI30_07370; 2',3'-cyclic-nucleotide 2'-phosphodiesterase: HGI30_12040.
  3'-UMP <=> Uridine. 3'-UMP + H2O <=> Uridine + Orthophosphate (R01877, EC 3.1.3.6). Catalysed by 2',3'-cyclic-nucleotide 2'-phosphodiesterase / 3'-nucleotidase / 5'-nucleotidase: HGI30_07370.
  Carbamate <=> Carbamoyl phosphate. ATP + Carbamate <=> ADP + Carbamoyl phosphate (R01395, EC 6.3.5.5). Catalysed by carbamoyl-phosphate synthase large subunit: carB; carbamoyl-phosphate synthase small subunit: carA.
  L-Selenocysteine <=> L-Alanine + Hydrogen selenide. L-Selenocysteine + Reduced acceptor <=> Hydrogen selenide + L-Alanine + Acceptor (R03599, EC 4.4.1.16). Catalysed by cysteine desulfurase / selenocysteine lyase: HGI30_17150.
  Hydrogen selenide <=> Selenophosphoric acid. ATP + Hydrogen selenide + H2O <=> AMP + Selenophosphoric acid + Orthophosphate (R03595, EC 2.7.9.3). Catalysed by selenide, water dikinase: selD (HGI30_12650).
  Glutaminyl-tRNA <=> L-Glutamine. ATP + L-Glutamine + tRNA(Gln) <=> AMP + Diphosphate + Glutaminyl-tRNA (R03652, EC 6.1.1.18). Catalysed by glutaminyl-tRNA synthetase: HGI30_21690.
  Phylloquinone <=> Phylloquinol. Phylloquinone + NADH + H+ <=> Phylloquinol + NAD+ (R03816, EC 1.6.5.2). Catalysed by NAD(P)H dehydrogenase (quinone): HGI30_03390.
  Glutaminyl-tRNA <=> L-Glutamyl-tRNA(Gln). Glutaminyl-tRNA + L-Glutamate + Orthophosphate + ADP <=> L-Glutamyl-tRNA(Gln) + L-Glutamine + ATP + H2O (R03905, EC 6.3.5.7). Catalysed by aspartyl-tRNA(Asn)/glutamyl-tRNA(Gln) amidotransferase subunit A: gatA (HGI30_06310); aspartyl-tRNA(Asn)/glutamyl-tRNA(Gln) amidotransferase subunit B: gatB (HGI30_06315); aspartyl-tRNA(Asn)/glutamyl-tRNA(Gln) amidotransferase subunit C: gatC (HGI30_06305).
  L-Glutamyl-tRNA(Gln) <=> L-Glutamate. ATP + L-Glutamate + tRNA(Gln) <=> AMP + Diphosphate + L-Glutamyl-tRNA(Gln) (R03651, EC 6.1.1.24). Catalysed by nondiscriminating glutamyl-tRNA synthetase: HGI30_02935.
  2',3'-Cyclic CMP <=> 3'-CMP. 2',3'-Cyclic CMP + H2O <=> 3'-CMP (R03929, EC 3.1.4.16). Catalysed by 2',3'-cyclic-nucleotide 2'-phosphodiesterase / 3'-nucleotidase / 5'-nucleotidase: HGI30_07370; 2',3'-cyclic-nucleotide 2'-phosphodiesterase: HGI30_12040.
  3'-CMP <=> Cytidine. 3'-CMP + H2O <=> Cytidine + Orthophosphate (R02370, EC 3.1.3.6). Catalysed by 2',3'-cyclic-nucleotide 2'-phosphodiesterase / 3'-nucleotidase / 5'-nucleotidase: HGI30_07370.
  Globoside <=> alpha-D-Galactosyl-(1->4)-beta-D-galactosyl-(1->4)-beta-D-glucosyl-(1<->1)-ceramide. alpha-D-Galactosyl-(1->4)-beta-D-galactosyl-(1->4)-beta-D-glucosyl-(1<->1)-ceramide + N-Acetyl-D-galactosamine <=> Globoside + H2O (R04184, EC 3.2.1.52). Catalysed by hexosaminidase: HGI30_01805.
  alpha-D-Galactosyl-(1->4)-beta-D-galactosyl-(1->4)-beta-D-glucosyl-(1<->1)-ceramide <=> Lactosylceramide. alpha-D-Galactosyl-(1->4)-beta-D-galactosyl-(1->4)-beta-D-glucosyl-(1<->1)-ceramide + H2O <=> D-Galactose + Lactosylceramide (R03618, EC 3.2.1.22). Catalysed by alpha-galactosidase: HGI30_08340; alpha-galactosidase: HGI30_05135.
  4-Carboxy-4-hydroxy-2-oxoadipate <=> (1E)-4-Oxobut-1-ene-1,2,4-tricarboxylate. 4-Carboxy-4-hydroxy-2-oxoadipate <=> (1E)-4-Oxobut-1-ene-1,2,4-tricarboxylate + H2O (R04478, EC 4.2.1.83). Catalysed by 4-oxalomesaconate hydratase: HGI30_00980.
  N-Acetyl-D-galactosaminyl-(N-acetylneuraminyl)-D-galactosyl-D-glucosylceramide <=> GM3. N-Acetyl-D-galactosaminyl-(N-acetylneuraminyl)-D-galactosyl-D-glucosylceramide + H2O <=> GM3 + N-Acetyl-D-galactosamine (R04586, EC 3.2.1.52). Catalysed by hexosaminidase: HGI30_01805.
  GM3 <=> Lactosylceramide. Lactosylceramide + N-Acetylneuraminate <=> GM3 + H2O (R03491, EC 3.2.1.18). Catalysed by sialidase-1: HGI30_19570.
  L-Selenocysteine <=> L-Selenocystathionine. O-Phosphorylhomoserine + L-Selenocysteine <=> L-Selenocystathionine + Orthophosphate (R04944, EC 2.5.1.48). Catalysed by cystathionine gamma-synthase: HGI30_17670.
  L-Selenocystathionine <=> Selenohomocysteine. L-Selenocystathionine + H2O <=> Selenohomocysteine + Ammonia + Pyruvate (R04941, EC 4.4.1.13). Catalysed by cysteine-S-conjugate beta-lyase: HGI30_17665; cysteine-S-conjugate beta-lyase: HGI30_05650.
  Selenohomocysteine <=> L-Selenomethionine. Selenohomocysteine + 5-Methyltetrahydropteroyltri-L-glutamate <=> L-Selenomethionine + Tetrahydropteroyltri-L-glutamate (R09365, EC 2.1.1.13, 2.1.1.14). Catalysed by 5-methyltetrahydrofolate--homocysteine methyltransferase: metH; 5-methyltetrahydropteroyltriglutamate--homocysteine methyltransferase: metE.
  L-Selenomethionine <=> Selenomethionyl-tRNA(Met). ATP + L-Selenomethionine + tRNA(Met) <=> AMP + Diphosphate + Selenomethionyl-tRNA(Met) (R04773, EC 6.1.1.10). Catalysed by methionyl-tRNA synthetase: metG (HGI30_09530).
  L-Selenocysteine <=> L-Selenocystathionine. O-Succinyl-L-homoserine + L-Selenocysteine <=> L-Selenocystathionine + Succinate (R04946, EC 2.5.1.48). Catalysed by cystathionine gamma-synthase: HGI30_17670.
  GA2 <=> Lactosylceramide. GA2 + H2O <=> Lactosylceramide + N-Acetyl-D-galactosamine (R03492, EC 3.2.1.52). Catalysed by hexosaminidase: HGI30_01805.
  2',3'-Cyclic GMP <=> Guanosine 3'-phosphate. 2',3'-Cyclic GMP + H2O <=> Guanosine 3'-phosphate (R05135, EC 3.1.4.16). Catalysed by 2',3'-cyclic-nucleotide 2'-phosphodiesterase / 3'-nucleotidase / 5'-nucleotidase: HGI30_07370; 2',3'-cyclic-nucleotide 2'-phosphodiesterase: HGI30_12040.
  Guanosine 3'-phosphate <=> Guanosine. Guanosine 3'-phosphate + H2O <=> Guanosine + Orthophosphate (R02148, EC 3.1.3.6). Catalysed by 2',3'-cyclic-nucleotide 2'-phosphodiesterase / 3'-nucleotidase / 5'-nucleotidase: HGI30_07370.
  trans-3-Chloroallyl aldehyde <=> trans-3-Chloro-2-propene-1-ol. trans-3-Chloro-2-propene-1-ol + NAD+ <=> trans-3-Chloroallyl aldehyde + NADH + H+ (R05233, EC 1.1.1.1). Catalysed by acetaldehyde dehydrogenase / alcohol dehydrogenase: adhE.
  cis-3-Chloroallyl aldehyde <=> cis-3-Chloro-2-propene-1-ol. cis-3-Chloro-2-propene-1-ol + NAD+ <=> cis-3-Chloroallyl aldehyde + NADH + H+ (R05234, EC 1.1.1.1). Catalysed by acetaldehyde dehydrogenase / alcohol dehydrogenase: adhE.
  4-Chlorocatechol <=> 5-Chloro-2-hydroxymuconic semialdehyde. 4-Chlorocatechol + Oxygen <=> 5-Chloro-2-hydroxymuconic semialdehyde (R05406, EC 1.13.11.2). Catalysed by catechol 2,3-dioxygenase: HGI30_17345.
  (R)-Lipoate <=> Lipoyl-AMP. ATP + (R)-Lipoate <=> Diphosphate + Lipoyl-AMP (R07770, EC 6.3.1.20). Catalysed by lipoate---protein ligase: HGI30_18415.
  scyllo-Inositol <=> 2,4,6/3,5-Pentahydroxycyclohexanone. scyllo-Inositol + NADP+ <=> 2,4,6/3,5-Pentahydroxycyclohexanone + NADPH + H+ (R09954, EC 1.1.1.-). Catalysed by scyllo-inositol 2-dehydrogenase (NADP+): HGI30_13390.
  Linamarin <=> Acetone cyanohydrin. Linamarin + H2O <=> Acetone cyanohydrin + beta-D-Glucose (R10040, EC 3.2.1.21). Catalysed by beta-glucosidase: HGI30_21605.
  (S)-2-Aminobutanoate <=> 2-Oxobutanoate. (S)-2-Aminobutanoate + 2-Oxoglutarate <=> 2-Oxobutanoate + L-Glutamate (R10991, EC 2.6.1.42). Catalysed by branched-chain amino acid aminotransferase: HGI30_02105.
  (R)-Lipoate <=> Enzyme N6-(lipoyl)lysine. ATP + (R)-Lipoate + [Lipoyl-carrier protein]-L-lysine <=> Protein N6-(lipoyl)lysine + AMP + Diphosphate (R11143, EC 6.3.1.20). Catalysed by lipoate---protein ligase: HGI30_18415.
  Isomaltose <=> D-Glucose. Isomaltose + H2O <=> alpha-D-Glucose + D-Glucose (R01718, EC 3.2.1.10). Catalysed by oligo-1,6-glucosidase: HGI30_03890.
  Acyl-[acyl-carrier protein] <=> Acyl phosphate. Acyl-[acyl-carrier protein] + Orthophosphate <=> Acyl phosphate + Acyl-carrier protein (R12240, EC 2.3.1.274). Catalysed by phosphate acyltransferase: plsX (HGI30_12595).
  (R)-Lipoate <=> Lipoylprotein. ATP + (R)-Lipoate + Glycine cleavage system H <=> Lipoylprotein + AMP + Diphosphate (R12433, EC 6.3.1.20). Catalysed by lipoate---protein ligase: HGI30_18415.
  Dihydrolipoate <=> Dihydrolipoyl-AMP. ATP + Dihydrolipoate <=> Dihydrolipoyl-AMP + Diphosphate (R12434). Catalysed by lipoate---protein ligase: HGI30_18415.
  Daidzin <=> Daidzein. Daidzin + H2O <=> Daidzein + beta-D-Glucose (R13051, EC 3.2.1.21). Catalysed by beta-glucosidase: HGI30_21605.
  Acyl-[acyl-carrier protein] + Malonyl-[acyl-carrier protein] <=> 3-Oxoacyl-[acyl-carrier protein] + CO2 + Acyl-carrier protein (R02768, EC 2.3.1.179). Catalysed by 3-oxoacyl-[acyl-carrier-protein] synthase II: HGI30_07085, HGI30_10730, fabF.

## Other genes on the map
  atpB (HGI30_21395): F0F1 ATP synthase subunit A [K02108]
  atpF (HGI30_21385): F0F1 ATP synthase subunit B [K02109]
  atpE (HGI30_21390): F0F1 ATP synthase subunit C [K02110]
  HGI30_21375: F0F1 ATP synthase subunit alpha [K02111; EC 7.1.2.2, 7.2.2.1]
  atpD (HGI30_21365): F0F1 ATP synthase subunit beta [K02112; EC 7.1.2.2, 7.2.2.1]
  HGI30_21380: F0F1 ATP synthase subunit delta [K02113]
  HGI30_21360: F0F1 ATP synthase subunit epsilon [K02114]
  atpG (HGI30_21370): ATP synthase F1 subunit gamma [K02115]
  ctaD (HGI30_04735): cytochrome c oxidase subunit I [K02274; EC 7.1.1.9]
  coxB (HGI30_04730): cytochrome c oxidase subunit II [K02275; EC 7.1.1.9]
  HGI30_07200: cytochrome C oxidase subunit II [K02275; EC 7.1.1.9]
  HGI30_08235: cytochrome C oxidase subunit II [K02275; EC 7.1.1.9]
  HGI30_04740: cytochrome (ubi)quinol oxidase subunit III [K02276; EC 7.1.1.9]
  HGI30_04745: cytochrome C oxidase subunit IV [K02277; EC 7.1.1.9]
  cyoD (HGI30_10865): cytochrome o ubiquinol oxidase subunit IV [K02300]
  fucU (HGI30_14680): L-fucose mutarotase [K02431; EC 5.1.3.29]
  nagB (HGI30_16350): glucosamine-6-phosphate deaminase [K02564; EC 3.5.99.6]
  HGI30_17950: NAD(P)/FAD-dependent oxidoreductase [K03885; EC 1.6.5.9]
  HGI30_18065: NAD(P)/FAD-dependent oxidoreductase [K03885; EC 1.6.5.9]
  HGI30_22060: NAD(P)/FAD-dependent oxidoreductase [K03885; EC 1.6.5.9]
  HGI30_10225: ubiquinol-cytochrome c reductase iron-sulfur subunit [K03886; EC 7.1.1.8]
  HGI30_10230: cytochrome b6 [K03887; EC 7.1.1.8]
  HGI30_10235: c-type cytochrome [K03888; EC 7.1.1.8]
  HGI30_13105: carboxypeptidase [K05366; EC 2.4.99.28, 3.4.16.4]
  HGI30_00580: D-alanyl-D-alanine carboxypeptidase [K07258; EC 3.4.16.4]
  HGI30_09795: D-alanyl-D-alanine carboxypeptidase [K07258; EC 3.4.16.4]
  HGI30_09880: D-alanyl-D-alanine carboxypeptidase [K07258; EC 3.4.16.4]
  HGI30_14255: M15 family metallopeptidase [K07260; EC 3.4.17.14]
  HGI30_20855: M15 family metallopeptidase [K07260; EC 3.4.17.14]
  HGI30_13660: stage V sporulation protein D [K08384]
  HGI30_13665: PASTA domain-containing protein [K08384]
  crtI (HGI30_11850): phytoene desaturase [K10210; EC 1.14.99.44]
  crtI (HGI30_22120): phytoene desaturase [K10210; EC 1.14.99.44]
  HGI30_10835: PBP1A family penicillin-binding protein [K12555; EC 2.4.99.28, 3.4.16.4]
  HGI30_04850: DoxX family protein [K16937; EC 1.8.5.2]
  HGI30_21505: DoxX family membrane protein [K16937; EC 1.8.5.2]
  HGI30_01175: PBP1A family penicillin-binding protein [K21464; EC 2.4.99.28, 3.4.16.4]
  HGI30_15370: acyl carrier protein [K24111]
  HGI30_17885: acyl carrier protein [K24111]
  HGI30_08165: aldehyde dehydrogenase [K25072; EC 1.2.99.10, 1.2.99.-]

## Modules complete in this genome
  Lysine biosynthesis, DAP aminotransferase pathway, aspartate => lysine (M00527)
  Valine/isoleucine biosynthesis, pyruvate => valine / 2-oxobutanoate => isoleucine (M00019)
  Serine biosynthesis, glycerate-3P => serine (M00020)
  Cysteine biosynthesis, serine => cysteine (M00021)
  Shikimate pathway, phosphoenolpyruvate + erythrose-4P => chorismate (M00022)
  Riboflavin biosynthesis, plants and bacteria, GTP => riboflavin/FMN/FAD (M00125)
  Tetrahydrofolate biosynthesis, GTP => THF (M00126)
  C10-C20 isoprenoid biosynthesis, bacteria (M00364)
  Histidine biosynthesis, PRPP => histidine (M00026)
  Ornithine biosynthesis, glutamate => ornithine (M00028)
  De novo purine biosynthesis, PRPP + glutamine => IMP (M00048)
  Adenine ribonucleotide biosynthesis, IMP => ADP,ATP (M00049)
  Guanine ribonucleotide biosynthesis, IMP => GDP,GTP (M00050)
  Pyrimidine ribonucleotide biosynthesis, UMP => UDP/UTP,CDP/CTP (M00052)
  Deoxyribonucleotide biosynthesis, ADP/GDP/CDP/UDP => dATP/dGTP/dCTP/dUTP (M00053)
  Methionine salvage pathway (M00034)
  beta-Oxidation, acyl-CoA synthesis (M00086)
  Polyamine biosynthesis, arginine => agmatine => putrescine => spermidine (M00133)
  Citrate cycle, first carbon oxidation, oxaloacetate => 2-oxoglutarate (M00010)
  Citrate cycle, second carbon oxidation, 2-oxoglutarate => oxaloacetate (M00011)
  Glyoxylate cycle (M00012)
  Glycolysis, core module involving three-carbon compounds (M00002)
  Pentose phosphate pathway (Pentose phosphate cycle) (M00004)
  PRPP biosynthesis, ribose-5P => PRPP (M00005)
  Pentose phosphate pathway, oxidative phase, glucose-6P => ribulose-5P (M00006)
  Glycolysis (Embden-Meyerhof pathway), glucose => pyruvate (M00001)
  NAD biosynthesis, aspartate => quinolinate => NAD (M00115)
  Pantothenate biosynthesis, valine/L-aspartate => pantothenate (M00119)
  Pentose phosphate pathway, non-oxidative phase, fructose-6P => ribose-5P (M00007)
  Citrate cycle (TCA cycle, Krebs cycle) (M00009)
  Proline biosynthesis, glutamate => proline (M00015)
  Methionine biosynthesis, aspartate => homoserine => methionine (M00017)
  Threonine biosynthesis, aspartate => homoserine => threonine (M00018)
  Coenzyme A biosynthesis, pantothenate => CoA (M00120)
  Biotin biosynthesis, pimeloyl-ACP/CoA => biotin (M00123)
  C5 isoprenoid biosynthesis, non-mevalonate pathway (M00096)
  Lycopene biosynthesis, geranylgeranyl-PP => lycopene (M00097)
  Cytochrome bc1 complex respiratory unit (M00151)
  Cytochrome c oxidase, prokaryotes (M00155)
  UDP-Glc biosynthesis, Glc => UDP-Glc (M00549)
  Glycine cleavage system (M00621)
  Galactose degradation, Leloir pathway, galactose => alpha-D-glucose-1P (M00632)
  Assimilatory nitrate reduction, nitrate => ammonia (M00531)
  UDP-Gal biosynthesis, Gal => UDP-Gal (M00554)
  Isoleucine biosynthesis, threonine => 2-oxobutanoate => isoleucine (M00570)
  F-type ATPase, prokaryotes and chloroplasts (M00157)
  Phosphate acetyltransferase-acetate kinase pathway, acetyl-CoA => acetate (M00579)
  Leucine biosynthesis, 2-oxoisovalerate => 2-oxoisocaproate (M00432)
  Fatty acid biosynthesis, initiation (M00082)
  Fatty acid biosynthesis, elongation (M00083)
  CAM (Crassulacean acid metabolism), dark (M00168)
  Pyruvate oxidation, pyruvate => acetyl-CoA (M00307)
  Arginine biosynthesis, ornithine => arginine (M00844)
  dTDP-L-Rha biosynthesis, Glc-1P => dTDP-L-Rha (M00793)
  Glycogen biosynthesis, glucose-1P => glycogen/starch (M00854)
  Lipoic acid biosynthesis, plants and bacteria, octanoyl-ACP => dihydrolipoyl-E2/H (M00881)
  Molybdenum cofactor biosynthesis, GTP => molybdenum cofactor (M00880)
  Pyrimidine deoxyribonucleotide biosynthesis, UDP => dTTP (M00938)
  Proline degradation, proline => glutamate (M00970)
  Proline metabolism (M00972)
  Heme biosynthesis, bacteria, glutamyl-tRNA => coproporphyrin III => heme (M00926)
  UDP-GlcNAc biosynthesis, prokaryotes, Fru-6P => UDP-GlcNAc (M00909)
  Pyridoxal phosphate biosynthesis, R5P + glyceraldehyde-3P + glutamine => pyridoxal-P (M00916)
  UDP-MurNAc biosynthesis, Fru-6P => UDP-MurNAc (M00995)
  GDP-L-Fuc biosynthesis, GDP-Man => GDP-L-Fuc (M01016)
  PreQ1 biosynthesis, GTP => 7-Aminomethyl-7-deazaguanine (M00988)
  Petrobactin biosynthesis, spermidine => petrobactin (M01060)
